A KEGG organism pathway
Organism: Saccharolobus solfataricus SULA (Prokaryotes > Archaea > Thermoproteota > Saccharolobus)
Projected from a reference pathway through KEGG orthologs, so not all of it need apply to this organism.

Reaction sequence 1 (genes listed for only part of it)
1. Acetyl-CoA + Oxaloacetate <=> Citrate. Citrate + CoA <=> Acetyl-CoA + H2O + Oxaloacetate (R00351, EC 2.3.3.1). Catalysed by citrate synthase: SULA_0393.
2. Citrate <=> Isocitrate. Citrate <=> cis-Aconitate + H2O (R01325, EC 4.2.1.3). Catalysed by aconitate hydratase: acnA (SULA_2100). Then: Isocitrate <=> cis-Aconitate + H2O (R01900, EC 4.2.1.3). Catalysed by aconitate hydratase: acnA. Alternatively: Citrate <=> Isocitrate (R01324, EC 4.2.1.3). Catalysed by aconitate hydratase: acnA.
3. Isocitrate => 2-Oxoglutarate. Isocitrate + NADP+ <=> Oxalosuccinate + NADPH + H+ (R01899, EC 1.1.1.42). Catalysed by isocitrate dehydrogenase: SULA_0001. Then: Oxalosuccinate <=> 2-Oxoglutarate + CO2 (R00268, EC 1.1.1.42). Catalysed by isocitrate dehydrogenase: SULA_0001. Alternatively: Isocitrate + NADP+ <=> 2-Oxoglutarate + CO2 + NADPH + H+ (R00267, EC 1.1.1.42). Catalysed by isocitrate dehydrogenase: SULA_0001.
4. 2-Oxoglutarate + Enzyme N6-(lipoyl)lysine => [Dihydrolipoyllysine-residue succinyltransferase] S-succinyldihydrolipoyllysine. Reaction R00621 then R03316 or R01700. No gene is listed for this step.
5. [Dihydrolipoyllysine-residue succinyltransferase] S-succinyldihydrolipoyllysine <=> Succinyl-CoA + Enzyme N6-(dihydrolipoyl)lysine. Reaction R02570. No gene is listed for this step.
6. Enzyme N6-(dihydrolipoyl)lysine <=> Enzyme N6-(lipoyl)lysine. Enzyme N6-(dihydrolipoyl)lysine + NAD+ <=> Enzyme N6-(lipoyl)lysine + NADH + H+ (R07618, EC 1.8.1.4). Catalysed by dihydrolipoyl dehydrogenase: SULA_2389, SULA_2420, SULA_0364, SULA_2126.
Alternative to steps 4-5: 2-Oxoglutarate <=> Succinyl-CoA. 2 Reduced ferredoxin + Succinyl-CoA + CO2 + 2 H+ <=> 2 Oxidized ferredoxin + 2-Oxoglutarate + CoA (R01197, EC 1.2.7.11, 1.2.7.3). Catalysed by 2-oxoglutarate/2-oxoacid ferredoxin oxidoreductase subunit alpha: SULA_0623; 2-oxoglutarate/2-oxoacid ferredoxin oxidoreductase subunit beta: SULA_0624.
7. Succinyl-CoA <=> Succinate. ATP + Succinate + CoA <=> ADP + Orthophosphate + Succinyl-CoA (R00405, EC 6.2.1.5). Catalysed by succinyl-CoA synthetase alpha subunit: sucD (SULA_0285); succinyl-CoA synthetase beta subunit: SULA_0284.
8. Succinate <=> Fumarate. Quinone + Succinate <=> Hydroquinone + Fumarate (R02164, EC 1.3.5.1). Catalysed by succinate dehydrogenase flavoprotein subunit: SULA_0162; succinate dehydrogenase iron-sulfur subunit: SULA_0163; succinate dehydrogenase cytochrome b subunit: SULA_0164; succinate dehydrogenase subunit D: SULA_0165.
9. Fumarate <=> (S)-Malate. (S)-Malate <=> Fumarate + H2O (R01082, EC 4.2.1.2). Catalysed by fumarate hydratase, class II: SULA_2085.
10. (S)-Malate <=> Oxaloacetate. (S)-Malate + NAD+ <=> Oxaloacetate + NADH + H+ (R00342, EC 1.1.1.37). Catalysed by malate dehydrogenase: SULA_0389.

Reaction sequence 2 (genes listed for only part of it)
1. Pyruvate + Thiamin diphosphate => 2-(alpha-Hydroxyethyl)thiamine diphosphate. Reaction R00014. No gene is listed for this step.
2. 2-(alpha-Hydroxyethyl)thiamine diphosphate + Enzyme N6-(lipoyl)lysine => [Dihydrolipoyllysine-residue acetyltransferase] S-acetyldihydrolipoyllysine + Thiamin diphosphate. Reaction R03270. No gene is listed for this step.
3. [Dihydrolipoyllysine-residue acetyltransferase] S-acetyldihydrolipoyllysine <=> Acetyl-CoA + Enzyme N6-(dihydrolipoyl)lysine. Acetyl-CoA + Enzyme N6-(dihydrolipoyl)lysine <=> CoA + [Dihydrolipoyllysine-residue acetyltransferase] S-acetyldihydrolipoyllysine (R02569, EC 2.3.1.12). Catalysed by pyruvate dehydrogenase E2 component (dihydrolipoyllysine-residue acetyltransferase): SULA_2393.
Alternative to steps 1-3: Pyruvate => Acetyl-CoA. Pyruvate + CoA + NAD+ <=> Acetyl-CoA + CO2 + NADH + H+ (R00209, EC 1.2.1.104). Catalysed by dihydrolipoyl dehydrogenase: SULA_2389, SULA_2420, SULA_0364, SULA_2126; pyruvate dehydrogenase E2 component (dihydrolipoyllysine-residue acetyltransferase): SULA_2393. Alternatively: 2 Reduced ferredoxin + Acetyl-CoA + CO2 + 2 H+ <=> 2 Oxidized ferredoxin + Pyruvate + CoA (R01196, EC 1.2.7.1, 1.2.7.11). Catalysed by pyruvate ferredoxin oxidoreductase alpha subunit: SULA_2870, SULA_0559; pyruvate ferredoxin oxidoreductase beta subunit: SULA_0558, SULA_2871, SULA_2205; pyruvate ferredoxin oxidoreductase delta subunit: SULA_0560, SULA_2869, SULA_2207; pyruvate ferredoxin oxidoreductase gamma subunit: SULA_2208, SULA_0561; 2-oxoglutarate/2-oxoacid ferredoxin oxidoreductase subunit alpha: SULA_0623; 2-oxoglutarate/2-oxoacid ferredoxin oxidoreductase subunit beta: SULA_0624.
4. Enzyme N6-(dihydrolipoyl)lysine <=> Enzyme N6-(lipoyl)lysine. Reaction R07618 (SULA_2389, SULA_2420, SULA_0364, SULA_2126), as in step 6 of reaction sequence 1.

Further reactions
Oxaloacetate => Phosphoenolpyruvate. GTP + Oxaloacetate <=> GDP + Phosphoenolpyruvate + CO2 (R00431, EC 4.1.1.32). Catalysed by phosphoenolpyruvate carboxykinase (GTP): SULA_0335.
Oxaloacetate => Phosphoenolpyruvate. ITP + Oxaloacetate <=> IDP + Phosphoenolpyruvate + CO2 (R00726, EC 4.1.1.32). Catalysed by phosphoenolpyruvate carboxykinase (GTP): SULA_0335.

Compounds on the reference map, across all species
Pyruvate; Acetyl-CoA; 2-Oxoglutarate; Oxaloacetate; Succinate; Thiamin diphosphate; Phosphoenolpyruvate; Succinyl-CoA; Fumarate; (S)-Malate; Citrate; Isocitrate; cis-Aconitate; 2-(alpha-Hydroxyethyl)thiamine diphosphate; Oxalosuccinate; 3-Carboxy-1-hydroxypropyl-ThPP; Enzyme N6-(lipoyl)lysine; Enzyme N6-(dihydrolipoyl)lysine; [Dihydrolipoyllysine-residue succinyltransferase] S-succinyldihydrolipoyllysine; [Dihydrolipoyllysine-residue acetyltransferase] S-acetyldihydrolipoyllysine

This pathway is Citrate cycle (TCA cycle) - Saccharolobus solfataricus SULA.
KEGG pathway ssoa00020
Class: Metabolism > Carbohydrate metabolism

The citrate cycle (TCA cycle, Krebs cycle) is an important aerobic pathway for the final steps of the oxidation of carbohydrates and fatty acids. The cycle starts with acetyl-CoA, the activated form of acetate, derived from glycolysis and pyruvate oxidation for carbohydrates and from beta oxidation of fatty acids. The two-carbon acetyl group in acetyl-CoA is transferred to the four-carbon compound of oxaloacetate to form the six-carbon compound of citrate. In a series of reactions two carbons in citrate are oxidized to CO2 and the reaction pathway supplies NADH for use in the oxidative phosphorylation and other metabolic processes. The pathway also supplies important precursor metabolites including 2-oxoglutarate. At the end of the cycle the remaining four-carbon part is transformed back to oxaloacetate. According to the genome sequence data, many organisms seem to lack genes for the full cycle, but contain genes for specific segments.

Modules complete in this genome
Citrate cycle, first carbon oxidation, oxaloacetate => 2-oxoglutarate (M00010)
Citrate cycle, second carbon oxidation, 2-oxoglutarate => oxaloacetate (M00011)
Gluconeogenesis, oxaloacetate => fructose-6P (M00003)
Citrate cycle (TCA cycle, Krebs cycle) (M00009)
Pyruvate oxidation, pyruvate => acetyl-CoA (M00307)

Related pathways
Glycolysis / Gluconeogenesis; Ascorbate and aldarate metabolism; Fatty acid biosynthesis; Fatty acid degradation; Oxidative phosphorylation; Arginine biosynthesis; Alanine, aspartate and glutamate metabolism; Valine, leucine and isoleucine degradation; Tyrosine metabolism; D-Amino acid metabolism; Glyoxylate and dicarboxylate metabolism
